One subsystem of P3_C11 (Mvgnu/glyclact), a genome-scale metabolic model of an organism or community that the file does not name: 73 reactions and 22 genes.
The model file names no subsystems; reactions are grouped by the subsystem or pathway that their identifiers have in BiGG, VMH, KEGG or MetaCyc, so a group may be only a fragment of its pathway.

1. 2-oxobutanoate transport via diffusion (extracellular to periplasm)
   2-Oxobutanoate [extracellular space] ⇌ 2-Oxobutanoate [periplasm]
   Genes: FEBAMMCA_00232 or FEBAMMCA_02772
   MetaNetX MNXR94814

2. 3-methylbutanoic acid transport via diffusion (extracellular to periplasm)
   3-Methylbutanoic acid [extracellular space] ⇌ 3-Methylbutanoic acid [periplasm]
   Genes: FEBAMMCA_00232 or FEBAMMCA_02772
   MetaNetX MNXR94918

3. 4-hydroxybenzaldehyde transport via diffusion (extracellular to periplasm)
   4-Hydroxybenzaldehyde [extracellular space] ⇌ 4-Hydroxybenzaldehyde [periplasm]
   Genes: FEBAMMCA_00232 or FEBAMMCA_02772
   MetaNetX MNXR95006

4. 4-Hydroxybenzoate transport (extracellular)
   4-Hydroxybenzoate [extracellular space] ⇌ 4-Hydroxybenzoate [periplasm]
   Genes: FEBAMMCA_00232 or FEBAMMCA_02772
   MetaNetX MNXR95013

5. Arsenate transporter (extracellular to periplasm)
   Arsenate [extracellular space] ⇌ Arsenate [periplasm]
   Genes: FEBAMMCA_00232 or FEBAMMCA_02772
   MetaNetX MNXR96076

6. Butanol transport via diffusion (extracellular to periplasm)
   Butanol [extracellular space] ⇌ Butanol [periplasm]
   Genes: FEBAMMCA_00232 or FEBAMMCA_02772
   MetaNetX MNXR96338

7. Benzyl alcohol transport via diffusion (extraorganism to periplasm)
   Benzyl alcohol [periplasm] ⇌ Benzyl alcohol [extracellular space]
   Genes: FEBAMMCA_00232 or FEBAMMCA_02772
   MetaNetX MNXR96361

8. Benzaldehyde transport via diffusion (Extra-organism to periplasm)
   Benzaldehyde [periplasm] ⇌ Benzaldehyde [extracellular space]
   Genes: FEBAMMCA_00232 or FEBAMMCA_02772
   MetaNetX MNXR96364

9. Benzoate transport via diffusion (extracellular to periplasm)
   Benzoate [extracellular space] ⇌ Benzoate [periplasm]
   Genes: FEBAMMCA_00232 or FEBAMMCA_02772
   Rhea 32811, 32812; MetaNetX MNXR96370

10. Chloramphenicol transport via TolC system
   Chloramphenicol [periplasm] + H+ [periplasm] → Chloramphenicol [extracellular space] + H+ [cytosol]
   Genes: (FEBAMMCA_00642 and FEBAMMCA_01869 and FEBAMMCA_01870) or (FEBAMMCA_01108 and FEBAMMCA_01869 and FEBAMMCA_01870) or (FEBAMMCA_01108 and FEBAMMCA_01870 and FEBAMMCA_02412) or (FEBAMMCA_01430 and FEBAMMCA_01607 and FEBAMMCA_02074)
   MetaNetX MNXR96809

11. Cromate transport via diffusion (extracellular to periplasm)
   Chromate [extracellular space] ⇌ Chromate [periplasm]
   Genes: FEBAMMCA_00232 or FEBAMMCA_02772
   Rhea 32819, 32820; MetaNetX MNXR96914

12. Cupper transport via ton system  extracellular
   Copper [extracellular space] + H+ [periplasm] → Copper [periplasm] + H+ [cytosol]
   Genes: FEBAMMCA_00156 and FEBAMMCA_00468 and FEBAMMCA_00469 and FEBAMMCA_00470

13. Doxorubicin transport via TolC system
   Doxorubicin [periplasm] + H+ [periplasm] → Doxorubicin [extracellular space] + H+ [cytosol]
   Genes: (FEBAMMCA_01108 and FEBAMMCA_01869 and FEBAMMCA_01870) or (FEBAMMCA_01108 and FEBAMMCA_01870 and FEBAMMCA_02412)
   MetaNetX MNXR97761

14. Ferric-dicitrate transport via ton system (extracellular)
   Fe(III)dicitrate [extracellular space] + H+ [periplasm] → Fe(III)dicitrate [periplasm] + H+ [cytosol]
   Genes: (FEBAMMCA_00469 and FEBAMMCA_00470 and FEBAMMCA_01847) or (FEBAMMCA_00469 and FEBAMMCA_00470 and FEBAMMCA_02988) or (FEBAMMCA_00468 and FEBAMMCA_00469 and FEBAMMCA_00470 and FEBAMMCA_01526)
   MetaNetX MNXR99509

15. Fe-enterobactin transport via ton system (extracellular)
   Fe-enterobactin [extracellular space] + H+ [periplasm] → Fe-enterobactin [periplasm] + H+ [cytosol]
   Genes: (FEBAMMCA_00296 and FEBAMMCA_00469) or (FEBAMMCA_00469 and FEBAMMCA_00470) or (FEBAMMCA_00468 and FEBAMMCA_00469 and FEBAMMCA_00470 and FEBAMMCA_01738)
   MetaNetX MNXR99549

16. Fusidic acid transport via TolC system
   Fusidic acid [periplasm] + H+ [periplasm] → Fusidic acid [extracellular space] + H+ [cytosol]
   Genes: (FEBAMMCA_01108 and FEBAMMCA_01869 and FEBAMMCA_01870) or (FEBAMMCA_01108 and FEBAMMCA_01870 and FEBAMMCA_02412)
   MetaNetX MNXR99718

17. Guanine transport via diffusion (extracellular to periplasm)
   Guanine [extracellular space] ⇌ Guanine [periplasm]
   Genes: FEBAMMCA_00232 or FEBAMMCA_02772
   MetaNetX MNXR100465

18. Isobutyrate transport via diffusion (extracellular to periplasm)
   Isobutyrate [extracellular space] ⇌ Isobutyrate [periplasm]
   Genes: FEBAMMCA_00232 or FEBAMMCA_02772
   MetaNetX MNXR100778

19. L-cysteate transport via ABC system  (extracellular to periplasm)
   L-Cysteate [extracellular space] ⇌ L-Cysteate [periplasm]
   Genes: FEBAMMCA_00232 or FEBAMMCA_02772
   MetaNetX MNXR101035

20. Oxalate:Formate antiporter (extracellular to periplasm)
   Oxalate [extracellular space] ⇌ Oxalate [periplasm]
   Genes: FEBAMMCA_00232 or FEBAMMCA_02772
   MetaNetX MNXR102238

21. Heme ton dependend transport system  extracellular to periplasm
   H+ [periplasm] + Protoheme [extracellular space] → H+ [cytosol] + Protoheme [periplasm]
   Genes: FEBAMMCA_00468 and FEBAMMCA_00469 and FEBAMMCA_00470 and FEBAMMCA_02108

22. Pentanoate transport via diffusion (extracellular to periplasm)
   Pentanoate [extracellular space] ⇌ Pentanoate [periplasm]
   Genes: FEBAMMCA_00232 or FEBAMMCA_02772
   MetaNetX MNXR103320

23. Salmochelin S4 Fe III transport via ton system extracellular
   H+ [periplasm] + Salmochelin-S4-Fe-III [extracellular space] → H+ [cytosol] + Salmochelin-S4-Fe-III [periplasm]
   Genes: (FEBAMMCA_00469 and FEBAMMCA_00470) or (FEBAMMCA_00469 and FEBAMMCA_00470 and FEBAMMCA_00737) or (FEBAMMCA_00469 and FEBAMMCA_00470 and FEBAMMCA_01927)
   MetaNetX MNXR104258

24. Siroheme ton dependend transport system  extracellular to periplasm
   H+ [periplasm] + Siroheme [extracellular space] → H+ [cytosol] + Siroheme [periplasm]
   Genes: FEBAMMCA_00468 and FEBAMMCA_00469 and FEBAMMCA_00470 and FEBAMMCA_02108

25. Toluene  outer membrane porin transport
   Toluene [extracellular space] ⇌ Toluene [periplasm]
   Genes: FEBAMMCA_00232 or FEBAMMCA_02772
   MetaNetX MNXR104917

26. Tetracycline transport via TolC system
   H+ [periplasm] + Tetracycline [periplasm] → H+ [cytosol] + Tetracycline [extracellular space]
   Genes: (FEBAMMCA_00642 and FEBAMMCA_01869 and FEBAMMCA_01870) or (FEBAMMCA_01108 and FEBAMMCA_01869 and FEBAMMCA_01870) or (FEBAMMCA_01108 and FEBAMMCA_01870 and FEBAMMCA_02412) or (FEBAMMCA_01430 and FEBAMMCA_01607 and FEBAMMCA_02074)
   MetaNetX MNXR104977

27. Novobiocin transport via diffusion (extracellular to periplasm)
   Novobiocin [extracellular space] ⇌ Novobiocin [periplasm]
   Genes: none (spontaneous)
   Rhea 35175, 35176; MetaNetX MNXR102008

28. Novobiocin transport via TolC system
   H+ [periplasm] + Novobiocin [periplasm] → H+ [cytosol] + Novobiocin [extracellular space]
   Genes: (FEBAMMCA_01108 and FEBAMMCA_01869 and FEBAMMCA_01870) or (FEBAMMCA_01108 and FEBAMMCA_01870 and FEBAMMCA_02412)
   MetaNetX MNXR102009

Boundary reactions, extracellular space, both ways: 2,5-diketo-D-gluconate; 2-Dehydro-D-gluconate; Cis 4 Hydroxy D proline; Trans 4 Hydroxy L proline; 4 Oxopentanoate; N-Acetylneuraminate; L alaninylhistidine; L alaninylleucine; L alaninylthreonine; L alaninyltryptophan; Ampicillin; Biliverdin cytosol; L-Carnosine; Coniferol; Creatinine; D Leucine; D-Lysine; Dimethyl sulfone; D-Ornithine; D Tyrosine; D Valine; Ferulate; Glycol; L glycinylglutamine; L glycinylglutamate; Glycylglycine; L Glycinylmethionine; Glycylphenylalanine; L glycinylserine; Bicarbonate; L histidinylglycine; L histidinylhistidine; Leucylleucine; M-Xylene; Phenylethyl alcohol; P-methyltoluene; Vanillin; Vanillate.

Boundary reactions, periplasm, leaves the system: Cellulose (n=4 repeating units).

Boundary reactions, periplasm, both ways: Flavin adenine dinucleotide oxidized; FMN C17H19N4O9P; Indole 3 acetate.

Boundary reactions, extracellular space, leaves the system: Maltohexaose; Maltose; 2 4 6 Trinitrotoluene.

Genes: FEBAMMCA_00232, FEBAMMCA_02772, FEBAMMCA_00642, FEBAMMCA_01869, FEBAMMCA_01870, FEBAMMCA_01108, FEBAMMCA_02412, FEBAMMCA_01430, FEBAMMCA_01607, FEBAMMCA_02074, FEBAMMCA_00156, FEBAMMCA_00468, FEBAMMCA_00469, FEBAMMCA_00470, FEBAMMCA_01847, FEBAMMCA_02988, FEBAMMCA_01526, FEBAMMCA_00296, FEBAMMCA_01738, FEBAMMCA_02108, FEBAMMCA_00737, FEBAMMCA_01927

Subsystem: Transport, Outer Membrane